NCI_H226 (SysBioChalmers/EnzymeConstrained_humanModels): Steroid metabolism
Organism: Homo sapiens
36 reactions and 29 genes.

1. 3Alpha, 7Alpha, 12Alpha-Trihydroxy-5Beta-Cholest-24-Enoyl Coenzyme A Hydratase (HMR_1644), EC 4.2.1.107
   3alpha,7alpha,12alpha-trihydroxy-5beta-cholest-24-enoyl-CoA + H2O → (24R,25R)3alpha,7alpha,12alpha,24-tetrahydroxy-5beta-cholestanoyl-CoA  (mitochondria)
   Genes: ACAA1 and EHHADH and HSD17B4
   Evidence: PMID 10709654

2. 3-Hydroxyacyl Coenzyme A Dehydrogenase (HMR_1651), EC 1.1.1.35, 1.1.1.211
   (24R,25R)3alpha,7alpha,12alpha,24-tetrahydroxy-5beta-cholestanoyl-CoA + NAD+ ⇌ 3alpha,7alpha,12alpha-trihydroxy-5beta-24-oxocholestanoyl-CoA + H+ + NADH  (mitochondria)
   Genes: HSD17B10 and HADHA and HADH
   Evidence: PMID 10709654

3. HMR_1920, EC 3.1.6.2
   cholesterol-sulfate + H2O → cholesterol + H+ + sulfate  (cytosol)
   Genes: STS
   Evidence: PMID 1606923, 10049998

4. HMR_1924
   cholesterol + STAR → cholesterol-STAR  (cytosol)
   Genes: STARD7 or STARD8 or STARD13 or STARD4 or STARD5 or STARD10
   Evidence: PMID 15897605

5. HMR 1927 (HMR_1927), EC 1.14.13.-
   cholesterol + H+ + NADPH + O2 → 22beta-hydroxycholesterol + H2O + NADP+  (mitochondria)
   Genes: COQ6 or CYP4V2
   Evidence: PMID 9578606, 3024157

6. Pregnenolone, Hydrogen-Donor:Oxygen Oxidoreductase (21-Hydroxylating) (HMR_1940), EC 1.14.99.10
   H+ + NADPH + O2 + pregnenolone → 21-hydroxypregnenolone + H2O + NADP+  (cytosol)
   Genes: CYP21A2

7. 3Beta-Hydroxy-Delta5-Steroid Dehydrogenase (HMR_1941), EC 1.1.1.145, 5.3.3.1
   21-hydroxypregnenolone + NAD+ → 11-deoxycorticosterone + H+ + NADH  (cytosol)
   Genes: HSD3B1

8. 17Alpha-Hydroxypregnenolone, Hydrogen-Donor:Oxygen Oxidoreductase (21-Hydroxylating) (HMR_1948), EC 1.14.99.10
   17alpha-hydroxypregnenolone + H+ + NADPH + O2 → 17alpha,21-dihydroxypregnenolone + H2O + NADP+  (cytosol)
   Genes: CYP21A2

9. 3Beta-Hydroxy-Delta5-Steroid Dehydrogenase (HMR_1949), EC 1.1.1.145, 5.3.3.1
   17alpha,21-dihydroxypregnenolone + NAD+ → 11-deoxycortisol + H+ + NADH  (cytosol)
   Genes: HSD3B1

10. HMR_2003, EC 1.1.1.213
   3alpha-hydroxy-5alpha-pregnan-20-one + NADP+ ⇌ 5alpha-pregnane-3,20-dione + H+ + NADPH  (cytosol)
   Genes: AKR1C3

11. Transferred to 1.3.1.30 And 1.3.1.22 (HMR_2002)
   5alpha-pregnane-3,20-dione + NADP+ ⇌ H+ + NADPH + progesterone  (cytosol)
   Genes: SRD5A3 or SRD5A1

12. HMR_7930, EC 5.3.3.1
   NAD+ + pregnenolone → H+ + NADH + progesterone  (cytosol)
   Genes: HSD3B1

13. HMR_7935, EC 1.14.15.6
   cholesterol + H+ + NADPH + 2 O2 → 2 H2O + isocaproic-aldehyde + NADP+ + pregnenolone  (mitochondria)
   Genes: CYP11A1

14. HMR_7939, EC 5.3.3.1
   17alpha-hydroxypregnenolone + NAD+ → 17alpha-hydroxyprogesterone + H+ + NADH  (endoplasmic reticulum)
   Genes: HSD3B1

15. HMR_7945, EC 3.1.6.2
   estrone 3-sulfate + H2O → estrone + H+ + sulfate  (endoplasmic reticulum)
   Genes: STS

16. HMR_7968, EC 1.1.1.62, 1.1.1.64
   estrone + H+ + NADH → estradiol-17beta + NAD+  (endoplasmic reticulum)
   Genes: HSD17B7 or HSD17B12 or HSD17B11 or HSD17B8

17. 17Beta-Estradiol 17-Dehydrogenase (HMR_2041), EC 1.1.1.62, 1.1.1.64
   estrone [endoplasmic reticulum] + H+ [cytosol] + NADPH [endoplasmic reticulum] → estradiol-17beta [endoplasmic reticulum] + NADP+ [endoplasmic reticulum]
   Genes: HSD17B7 or HSD17B12 or HSD17B11 or HSD17B8
   Evidence: PMID 19027824

18. Testicular 17-Beta-Hydroxysteroid Dehydrogenase (HSD17B7r), EC 1.1.1.62
   estrone + H+ + NADPH → estradiol-17beta + NADP+  (endoplasmic reticulum)
   Genes: HSD17B7
   Evidence: PMID 12732193

19. HMR_7948, EC 3.1.6.2
   H2O + pregnenolone sulfate → H+ + pregnenolone + sulfate  (endoplasmic reticulum)
   Genes: STS

20. HMR_7931, EC 5.3.3.1
   NAD+ + pregnenolone → H+ + NADH + progesterone  (endoplasmic reticulum)
   Genes: HSD3B1

21. HMR_7950, EC 3.1.6.2
   cholesterol-sulfate + H2O → cholesterol + H+ + sulfate  (endoplasmic reticulum)
   Genes: STS

22. HMR_7952, EC 3.1.6.2
   dehydroepiandrosterone sulfate + H2O → dehydroepiandrosterone + H+ + sulfate  (endoplasmic reticulum)
   Genes: STS

23. HMR_7954, EC 5.3.3.1
   dehydroepiandrosterone + NAD+ → 4-androstene-3,17-dione + H+ + NADH  (endoplasmic reticulum)
   Genes: HSD3B1

24. HMR_7940
   4-androstene-3,17-dione + NADPH + 2 O2 → estrone + formate + 2 H2O + NADP+  (endoplasmic reticulum)
   Genes: CYP1B1 or CYP2U1 or CYP2S1

25. HMR_7955, EC 1.1.1.239
   4-androstene-3,17-dione + H+ + NADH → NAD+ + testosterone  (endoplasmic reticulum)
   Genes: HSD17B8

26. HMR_7941
   NADPH + 2 O2 + testosterone → estradiol-17beta + formate + 2 H2O + NADP+  (endoplasmic reticulum)
   Genes: CYP1B1 or CYP2U1 or CYP2S1

27. HMR_7957, EC 1.14.14.1
   H+ + NADPH + O2 + testosterone → 19-hydroxytestosterone + H2O + NADP+  (endoplasmic reticulum)
   Genes: CYP1B1 or CYP2U1 or CYP2S1

28. HMR_7959, EC 2.4.1.17
   testosterone + UDP-glucuronate → testosterone glucuronide + UDP  (endoplasmic reticulum)
   Genes: UGT2B28

29. HMR_7965, EC 2.4.1.17
   androsterone + UDP-glucuronate → androsterone-glucuronide + UDP  (endoplasmic reticulum)
   Genes: UGT2B28

30. HMR_7970, EC 1.1.1.270
   androsterone + H+ + NADPH + 1.5 O2 → 16alpha-hydroxydehydroepiandrosterone + 2 H2O + NADP+  (endoplasmic reticulum)
   Genes: HSD17B7

31. HMR_7971, EC 5.3.3.1
   16alpha-hydroxydehydroepiandrosterone + H+ + NADH → 5alpha-androstane-3,17-dione + H2O + NAD+  (endoplasmic reticulum)
   Genes: HSD3B1

32. HMR_7972, EC 5.3.3.1
   16alpha-hydroxydehydroepiandrosterone + H+ + NADPH → 5alpha-androstane-3,17-dione + H2O + NADP+  (endoplasmic reticulum)
   Genes: HSD3B1

33. HMR_7973, EC 5.3.3.1
   17alpha-hydroxypregnenolone + NAD+ → 17alpha-hydroxyprogesterone + H+ + NADH  (cytosol)
   Genes: HSD3B1

34. HMR_7987, EC 2.4.1.17
   5-alpha-dihydrotestosterone + UDP-glucuronate → 5alpha-dihydrotestosterone-glucuronide + UDP  (endoplasmic reticulum)
   Genes: UGT2B28

35. ESTR2r, EC 6.2.1.2
   16alpha-hydroxyestrone + H+ + NADH → estriol + NAD+  (endoplasmic reticulum)

36. HMR_7984, EC 2.4.1.17
   estriol + UDP-glucuronate → 16-glucuronide-estriol + UDP  (endoplasmic reticulum)
   Genes: UGT2B28

Genes: ACAA1, EHHADH, HSD17B4, HSD17B10, HADHA, HADH, STS, STARD7, STARD8, STARD13, STARD4, STARD5, STARD10, COQ6, CYP4V2, CYP21A2, HSD3B1, SRD5A3, SRD5A1, AKR1C3, CYP11A1, CYP1B1, CYP2U1, CYP2S1, HSD17B8, UGT2B28, HSD17B7, HSD17B12, HSD17B11